Nucleotide salvage pathway in Mycobacterium abscessus M24
Subsystem of AGORA2 Mycobacterium abscessus M24, a genome-scale metabolic model of Mycobacterium abscessus M24, version 2.01. It holds 4 reactions and 4 genes.
Reactions are grouped by the subsystem they have in other AGORA2 strains.

1. Adenine Phosphoribosyltransferase, EC 2.4.2.7, 2.4.2.8
   Adenine + 5-Phospho-alpha-D-ribose 1-diphosphate => AMP + Diphosphate  (cytoplasm)
   Genes: UUG_RS16925

2. Guanine Phosphoribosyltransferase, EC 2.4.2.22, 2.4.2.7, 2.4.2.8
   Guanine + 5-Phospho-alpha-D-ribose 1-diphosphate => GMP + Diphosphate  (cytoplasm)
   Genes: UUG_RS02965

3. Hypoxanthine Phosphoribosyltransferase (Hypoxanthine), EC 2.4.2.8
   Hypoxanthine + 5-Phospho-alpha-D-ribose 1-diphosphate => IMP + Diphosphate  (cytoplasm)
   Genes: UUG_RS02965

4. uracil phosphoribosyltransferase, EC 2.4.2.9
   5-Phospho-alpha-D-ribose 1-diphosphate + uracil => Diphosphate + UMP  (cytoplasm)
   Genes: UUG_RS16685 and (UUG_RS14955 or UUG_RS16685)